Cholesterol metabolism in Escherichia coli EPEC C342 62
Subsystem of AGORA2 Escherichia coli EPEC C342 62, a genome-scale metabolic model of Escherichia coli EPEC C342 62, version 2.01. It holds 4 reactions and 5 genes.

1. Dimethylallyltranstransferase (DMATT), EC 2.5.1.1
   Dimethylallyl diphosphate + Isopentenyl diphosphate -> Geranyl diphosphate + Diphosphate  (cytosol)
   Genes: (BE74_RS05595 or WP_001047340.1) and unknown genes and (WP_000347235.1 or BE74_RS20700)

2. Geranyltranstransferase (GRTT), EC 2.5.1.10
   Geranyl diphosphate + Isopentenyl diphosphate -> Farnesyl diphosphate + Diphosphate  (cytosol)
   Genes: (unknown gene and (BE74_RS05595 or WP_001047340.1) and unknown gene and (BE74_RS20700 or WP_000347235.1)) or (WP_000347235.1 or BE74_RS20700)

3. Farnesyltranstransferase (FRTT), EC 2.5.1.29
   Farnesyl diphosphate + Isopentenyl diphosphate -> 2-trans,6-trans,10-trans-geranylgeranyl diphosphate(3-) + Diphosphate  (cytosol)
   Genes: BE74_RS05595 or WP_001047340.1

4. Farnesyltranstransferase (Trans, Trans, Cis-Geranylgeranyl Diphosphate-Generating) (FT), EC 2.5.1.-
   Farnesyl diphosphate + Isopentenyl diphosphate -> Diphosphate + trans,trans,cis-Geranylgeranyl diphosphate  (cytosol)
   Genes: BE74_RS21835